A KEGG organism pathway
Organism: Klebsiella pneumoniae 30660/NJST258_1 (Prokaryotes > Bacteria > Enterobacteria > Klebsiella)
Genes are placed on KEGG's reference pathway by orthology. The organism may not use every step.

## Reaction sequence 1
1. L-Valine <=> 3-Methyl-2-oxobutanoic acid. L-Valine + 2-Oxoglutarate <=> 3-Methyl-2-oxobutanoic acid + L-Glutamate (R01214, EC 2.6.1.42). Catalysed by branched-chain amino acid aminotransferase: KPNJ1_05325.
2. 3-Methyl-2-oxobutanoic acid => 2-Dehydropantoate. 5,10-Methylenetetrahydrofolate + 3-Methyl-2-oxobutanoic acid + H2O <=> Tetrahydrofolate + 2-Dehydropantoate (R01226, EC 2.1.2.11). Catalysed by 3-methyl-2-oxobutanoate hydroxymethyltransferase: KPNJ1_04583.
3. 2-Dehydropantoate <=> (R)-Pantoate. (R)-Pantoate + NADP+ <=> 2-Dehydropantoate + NADPH + H+ (R02472, EC 1.1.1.169). Catalysed by 2-dehydropantoate 2-reductase: KPNJ1_04316, KPNJ1_03033.
4. New starting compound: L-Aspartate => beta-Alanine. L-Aspartate <=> beta-Alanine + CO2 (R00489, EC 4.1.1.11). Catalysed by aspartate 1-decarboxylase: KPNJ1_04585.
5. (R)-Pantoate + beta-Alanine => Pantothenate. ATP + (R)-Pantoate + beta-Alanine <=> AMP + Diphosphate + Pantothenate (R02473, EC 6.3.2.1). Catalysed by pantoate--beta-alanine ligase: KPNJ1_04584.

## Reaction sequence 2
1. Pantothenate => D-4'-Phosphopantothenate. ATP + Pantothenate <=> ADP + D-4'-Phosphopantothenate (R03018, EC 2.7.1.33). Catalysed by type I pantothenate kinase: KPNJ1_05242.
2. D-4'-Phosphopantothenate => (R)-4'-Phosphopantothenoyl-L-cysteine. CTP + D-4'-Phosphopantothenate + L-Cysteine <=> CMP + Diphosphate + (R)-4'-Phosphopantothenoyl-L-cysteine (R04231, EC 6.3.2.5). Catalysed by phosphopantothenoylcysteine decarboxylase / phosphopantothenate---cysteine ligase: KPNJ1_00137.
3. (R)-4'-Phosphopantothenoyl-L-cysteine => Pantetheine 4'-phosphate. (R)-4'-Phosphopantothenoyl-L-cysteine <=> Pantetheine 4'-phosphate + CO2 (R03269, EC 4.1.1.36). Catalysed by phosphopantothenoylcysteine decarboxylase / phosphopantothenate---cysteine ligase: KPNJ1_00137.
4. Pantetheine 4'-phosphate <=> Dephospho-CoA. ATP + Pantetheine 4'-phosphate <=> Diphosphate + Dephospho-CoA (R03035, EC 2.7.7.3). Catalysed by pantetheine-phosphate adenylyltransferase: KPNJ1_00142.
5. Dephospho-CoA => CoA. ATP + Dephospho-CoA <=> ADP + CoA (R00130, EC 2.7.1.24). Catalysed by dephospho-CoA kinase: KPNJ1_04628.

## Further reactions
- Pantetheine 4'-phosphate <=> Dephospho-CoA. Dephospho-CoA + H2O <=> Pantetheine 4'-phosphate + AMP (R03036, EC 3.6.1.9). Catalysed by nucleoside triphosphate diphosphatase: KPNJ1_01115.
- CoA + Apo-[acyl-carrier protein] => Acyl-carrier protein + Adenosine 3',5'-bisphosphate. CoA + Apo-[acyl-carrier protein] <=> Adenosine 3',5'-bisphosphate + Acyl-carrier protein (R01625, EC 2.7.8.7). Catalysed by holo-[acyl-carrier protein] synthase: KPNJ1_01392.
- Acyl-carrier protein => Pantetheine 4'-phosphate + Apo-[acyl-carrier protein]. Acyl-carrier protein + H2O <=> Pantetheine 4'-phosphate + Apo-[acyl-carrier protein] (R01623, EC 3.1.4.14). Catalysed by acyl carrier protein phosphodiesterase: KPNJ1_04341.
- Pyruvate => (S)-2-Acetolactate. (S)-2-Acetolactate + CO2 <=> 2 Pyruvate (R00226, EC 2.2.1.6). Catalysed by acetolactate synthase I/II/III large subunit: KPNJ1_02409, KPNJ1_00875, KPNJ1_01159, KPNJ1_00034, KPNJ1_04653, KPNJ1_05327; acetolactate synthase I/III small subunit: KPNJ1_00035, KPNJ1_04652; acetolactate synthase II small subunit: KPNJ1_05326.
- (S)-2-Acetolactate => (R)-2,3-Dihydroxy-3-methylbutanoate. (R)-2,3-Dihydroxy-3-methylbutanoate + NADP+ <=> (S)-2-Acetolactate + NADPH + H+ (R04439, EC 1.1.1.86). Catalysed by ketol-acid reductoisomerase: KPNJ1_05321.
- (R)-2,3-Dihydroxy-3-methylbutanoate => 3-Methyl-2-oxobutanoic acid. (R)-2,3-Dihydroxy-3-methylbutanoate <=> 3-Methyl-2-oxobutanoic acid + H2O (R04441, EC 4.2.1.9). Catalysed by dihydroxy-acid dehydratase: KPNJ1_05324.
- 3-Ureidopropionate => beta-Alanine. 3-Ureidopropionate + H2O <=> beta-Alanine + CO2 + Ammonia (R00905, EC 3.5.1.6). Catalysed by beta-ureidopropionase / N-carbamoyl-L-amino-acid hydrolase: KPNJ1_03561.
- Pantetheine => Pantetheine 4'-phosphate. ATP + Pantetheine <=> ADP + Pantetheine 4'-phosphate (R02971, EC 2.7.1.33). Catalysed by type I pantothenate kinase: KPNJ1_05242.
- N-((R)-Pantothenoyl)-L-cysteine => (R)-4'-Phosphopantothenoyl-L-cysteine. ATP + N-((R)-Pantothenoyl)-L-cysteine <=> ADP + (R)-4'-Phosphopantothenoyl-L-cysteine (R04391, EC 2.7.1.33). Catalysed by type I pantothenate kinase: KPNJ1_05242.

Name of this pathway: Pantothenate and CoA biosynthesis - Klebsiella pneumoniae 30660/NJST258_1
KEGG pathway kpa00770
Class: Metabolism > Metabolism of cofactors and vitamins

## Modules complete in this genome
- Valine/isoleucine biosynthesis, pyruvate => valine / 2-oxobutanoate => isoleucine (M00019)
- Pantothenate biosynthesis, valine/L-aspartate => pantothenate (M00119)
- Coenzyme A biosynthesis, pantothenate => CoA (M00120)
